Nucleotide Salvage Pathway in Megamonas funiformis YIT 11815
Subsystem of EMBL GEMs Megamonas funiformis YIT 11815, a genome-scale metabolic model of Megamonas funiformis YIT 11815. It holds 85 reactions and 35 genes.
The model file names no subsystems; reactions are grouped by the subsystem or pathway that their identifiers have in BiGG, VMH, KEGG or MetaCyc, so a group may be only a fragment of its pathway.

1. Adenylate kinase, EC 2.7.4.3
   AMP + ATP <=> 2 ADP  (cytosol)
   Genes: WP_008538854.1

2. Adentylate kinase (GTP), EC 2.7.4.4
   AMP + GTP <=> ADP + GDP  (cytosol)
   Genes: WP_008538854.1

3. Ap4A synthetase, EC 2.7.7
   2 ATP + H+ => P1,P4-Bis(5'-adenosyl) tetraphosphate + Diphosphate  (cytosol)
   Genes: WP_008538954.1

4. Ap4A hydrolase, EC 3.6.1.41
   P1,P4-Bis(5'-adenosyl) tetraphosphate + H2O => 2 ADP + 2 H+  (cytosol)

5. ATP amine hydrolysis (spontaneous), EC 3.5.4.18
   ATP + H+ + H2O => ITP + Ammonium  (cytosol)
   Genes: none (spontaneous)

6. Adentylate kinase (ITP)
   AMP + ITP <=> ADP + IDP  (cytosol)
   Genes: WP_008538854.1

7. Nucleoside triphosphate pyrophosphorylase (itp), EC 3.6.1.8
   H2O + ITP => H+ + IMP + Diphosphate  (cytosol)
   Genes: WP_008537245.1 or WP_008538667.1

8. 5'-nucleotidase (IMP), EC 3.1.3.5
   H2O + IMP => Inosine + Phosphate  (cytosol)
   Genes: WP_008537234.1 or WP_008538702.1

9. Purine-nucleoside phosphorylase (Inosine), EC 2.4.2.15
   Inosine + Phosphate <=> Hypoxanthine + Alpha-D-Ribose 1-phosphate  (cytosol)
   Genes: WP_008540061.1

10. Hypoxanthine dehydrogenase, EC 1.17.1.4
   H2O + Hypoxanthine + Nicotinamide adenine dinucleotide => H+ + Nicotinamide adenine dinucleotide - reduced + Xanthine  (cytosol)
   Genes: WP_008537364.1 or WP_008539034.1

11. Purine-nucleoside phosphorylase (Xanthosine), EC 2.4.2.1
   Phosphate + Xanthosine <=> Alpha-D-Ribose 1-phosphate + Xanthine  (cytosol)
   Genes: WP_008540061.1

12. Purine-nucleoside phosphorylase (Adenosine), EC 2.4.2.1
   Adenosine + Phosphate <=> Adenine + Alpha-D-Ribose 1-phosphate  (cytosol)
   Genes: WP_008540061.1

13. Purine-nucleoside phosphorylase (Deoxyadenosine), EC 2.4.2.1
   Deoxyadenosine + Phosphate <=> 2-Deoxy-D-ribose 1-phosphate + Adenine  (cytosol)
   Genes: WP_008540061.1

14. Deoxyuridine phosphorylase, EC 2.4.2.4
   Deoxyuridine + Phosphate <=> 2-Deoxy-D-ribose 1-phosphate + Uracil  (cytosol)
   Genes: WP_008538687.1

15. Purine-nucleoside phosphorylase (Deoxyguanosine), EC 2.4.2.4
   Deoxyguanosine + Phosphate <=> 2-Deoxy-D-ribose 1-phosphate + Guanine  (cytosol)
   Genes: WP_008540061.1

16. Purine-nucleoside phosphorylase (Deoxyinosine), EC 2.4.2.4
   Deoxyinosine + Phosphate <=> 2-Deoxy-D-ribose 1-phosphate + Hypoxanthine  (cytosol)
   Genes: WP_008540061.1

17. Thymidine phosphorylase, EC 2.4.2.4
   Phosphate + Thymidine <=> 2-Deoxy-D-ribose 1-phosphate + Thymine  (cytosol)
   Genes: WP_008538687.1

18. Hypoxanthine phosphoribosyltransferase (Hypoxanthine), EC 2.4.2.8
   Hypoxanthine + 5-Phospho-alpha-D-ribose 1-diphosphate => IMP + Diphosphate  (cytosol)
   Genes: WP_008537255.1

19. Guanine deaminase, EC 3.5.4.3
   Guanine + H+ + H2O => Ammonium + Xanthine  (cytosol)
   Genes: WP_008537708.1

20. Xanthine dehydrogenase, EC 1.17.1.4
   H2O + Nicotinamide adenine dinucleotide + Xanthine => H+ + Nicotinamide adenine dinucleotide - reduced + Urate  (cytosol)
   Genes: WP_008537364.1 or WP_008539034.1

21. Xanthine phosphoribosyltransferase, EC 2.4.2.8
   5-Phospho-alpha-D-ribose 1-diphosphate + Xanthine => Diphosphate + Xanthosine 5'-phosphate  (cytosol)
   Genes: WP_008537362.1

22. 5'-nucleotidase (XMP), EC 3.1.3.5
   H2O + Xanthosine 5'-phosphate => Phosphate + Xanthosine  (cytosol)
   Genes: WP_008537234.1 or WP_008538702.1

23. Guanine phosphoribosyltransferase, EC 2.4.2.8
   Guanine + 5-Phospho-alpha-D-ribose 1-diphosphate => GMP + Diphosphate  (cytosol)
   Genes: WP_008537255.1

24. Guanylate kinase (GMP:ATP), EC 2.7.4.8
   ATP + GMP <=> ADP + GDP  (cytosol)
   Genes: WP_008537807.1

25. 5'-nucleotidase (GMP), EC 3.1.3.5
   GMP + H2O => Guanosine + Phosphate  (cytosol)
   Genes: WP_008537234.1 or WP_008538702.1

26. Purine-nucleoside phosphorylase (Guanosine), EC 2.4.2.15
   Guanosine + Phosphate <=> Guanine + Alpha-D-Ribose 1-phosphate  (cytosol)
   Genes: WP_008540061.1

27. Pyrimidine-nucleoside phosphorylase (uracil), EC 2.4.2.3
   Phosphate + Uridine <=> Alpha-D-Ribose 1-phosphate + Uracil  (cytosol)
   Genes: WP_008538687.1

28. Dihydrouracil dehydrogenase (NAD), EC 1.3.1.1
   5,6-dihydrouracil + Nicotinamide adenine dinucleotide <=> H+ + Nicotinamide adenine dinucleotide - reduced + Uracil  (cytosol)
   Genes: WP_008539965.1 and WP_008540246.1

29. Uracil phosphoribosyltransferase, EC 2.4.2.9
   5-Phospho-alpha-D-ribose 1-diphosphate + Uracil => Diphosphate + UMP  (cytosol)
   Genes: WP_008537209.1 or WP_008540011.1

30. 5'-nucleotidase (UMP), EC 3.1.3.5
   H2O + UMP => Phosphate + Uridine  (cytosol)
   Genes: WP_008537234.1 or WP_008538702.1

31. Uridine kinase  ATPUridine, EC 2.7.1.48
   ATP + Uridine => ADP + H+ + UMP  (cytosol)
   Genes: WP_008537812.1

32. UMP kinase, EC 2.7.4.4
   ATP + UMP <=> ADP + UDP  (cytosol)
   Genes: WP_008537274.1 or WP_008538378.1

33. Uridine kinase (GTP:Uridine), EC 2.7.1.48
   GTP + Uridine => GDP + H+ + UMP  (cytosol)
   Genes: WP_008537812.1

34. Cytosine deaminase, EC 3.5.4.1
   Cytosine + H+ + H2O => Ammonium + Uracil  (cytosol)
   Genes: WP_008538515.1 or WP_008539541.1

35. Cytidylate kinase (CMP), EC 2.7.4.25
   ATP + CMP <=> ADP + CDP  (cytosol)
   Genes: WP_008537274.1

36. Nucleoside-diphosphate kinase (ATP:CDP), EC 2.7.4.6
   ATP + CDP <=> ADP + CTP  (cytosol)
   Genes: WP_008538496.1

37. Nucleoside triphosphate pyrophosphorylase (ctp), EC 3.6.1.8
   CTP + H2O => CMP + H+ + Diphosphate  (cytosol)
   Genes: WP_008538667.1

38. Ribonucleoside triphosphate reductase  CTP, EC 1.17.4.2
   CTP + Reduced thioredoxin => DCTP + H2O + Oxidized thioredoxin  (cytosol)
   Genes: WP_008539436.1

39. Nucleoside-diphosphate kinase (ATP:dCDP), EC 2.7.4.6
   ATP + DCDP <=> ADP + DCTP  (cytosol)
   Genes: WP_008538496.1

40. Nucleoside triphosphate pyrophosphorylase (dctp), EC 3.6.1.65
   DCTP + H2O => DCMP + H+ + Diphosphate  (cytosol)
   Genes: WP_008538667.1

41. Cytidylate kinase (dCMP), EC 2.7.4.25
   ATP + DCMP <=> ADP + DCDP  (cytosol)
   Genes: WP_008537274.1

42. 5'-nucleotidase (dCMP), EC 3.1.3.89
   DCMP + H2O => Deoxycytidine + Phosphate  (cytosol)
   Genes: WP_008537234.1

43. Deoxycytidine deaminase, EC 3.5.4.5
   Deoxycytidine + H+ + H2O => Deoxyuridine + Ammonium  (cytosol)
   Genes: WP_008538683.1

44. Ribonucleoside-diphosphate reductase (CDP), EC 1.17.4.1
   CDP + Reduced thioredoxin => DCDP + H2O + Oxidized thioredoxin  (cytosol)
   Genes: WP_008539906.1

45. Diguanylate cyclase
   2 GTP => 2 Diphosphate + Cyclic diguanosine monophosphate  (cytosol)
   Genes: WP_008538354.1 or WP_008539492.1 or WP_008540056.1

46. GTP amine hydrolysis (spontaneous)
   GTP + H+ + H2O => Ammonium + XTP  (cytosol)
   Genes: none (spontaneous)

47. Nucleoside triphosphate pyrophosphorylase (xtp), EC 3.6.1.66
   H2O + XTP => H+ + Diphosphate + Xanthosine 5'-phosphate  (cytosol)
   Genes: WP_008537245.1

48. Linear diguanylate phosphodiesterase
   H2O + 5-Phosphoguanylyl(3->5)guanosine => 2 GMP + H+  (cytosol)

49. Nucleoside-diphosphate kinase (ATP:GDP), EC 2.7.4.6
   ATP + GDP <=> ADP + GTP  (cytosol)
   Genes: WP_008538496.1

50. Nucleoside-diphosphate kinase (ATP:UDP), EC 2.7.4.6
   ATP + UDP <=> ADP + UTP  (cytosol)
   Genes: WP_008538496.1

51. Nucleoside triphosphate pyrophosphorylase (utp), EC 3.6.1.8
   H2O + UTP => H+ + Diphosphate + UMP  (cytosol)
   Genes: WP_008538667.1

52. Ribonucleoside triphosphate reductase  UTP, EC 1.17.4.2
   Reduced thioredoxin + UTP => DUTP + H2O + Oxidized thioredoxin  (cytosol)
   Genes: WP_008539436.1

53. DUTP diphosphatase, EC 3.6.1.23
   DUTP + H2O => DUMP + H+ + Diphosphate  (cytosol)
   Genes: WP_008537393.1

54. 5'-nucleotidase (dUMP), EC 3.1.3.89
   DUMP + H2O => Deoxyuridine + Phosphate  (cytosol)
   Genes: WP_008537234.1

55. Thymidylate synthase, EC 2.1.1.45
   DUMP + 5,10-Methylenetetrahydrofolate => 7,8-Dihydrofolate + DTMP  (cytosol)
   Genes: WP_008538098.1

56. DTMP kinase, EC 2.7.4.9
   ATP + DTMP <=> ADP + DTDP  (cytosol)
   Genes: WP_008538727.1

57. Nucleoside-diphosphate kinase (ATP:dTDP), EC 2.7.4.6
   ATP + DTDP <=> ADP + DTTP  (cytosol)
   Genes: WP_008538496.1

58. Nucleoside triphosphate pyrophosphorylase (dttp), EC 3.6.1.19
   DTTP + H2O => DTMP + H+ + Diphosphate  (cytosol)
   Genes: WP_008538667.1

59. 5'-nucleotidase (dTMP), EC 3.1.3.89
   DTMP + H2O => Phosphate + Thymidine  (cytosol)
   Genes: WP_008537234.1

60. Uridylate kinase (dUMP), EC 2.7.4.9
   ATP + DUMP <=> ADP + DUDP  (cytosol)
   Genes: WP_008537274.1 or WP_008538378.1

61. Nucleoside-diphosphate kinase (ATP:dUDP), EC 2.7.4.6
   ATP + DUDP <=> ADP + DUTP  (cytosol)
   Genes: WP_008538496.1

62. Nicotinate-nucleotide adenylyltransferase, EC 2.7.7.18
   ATP + H+ + Nicotinate D-ribonucleotide <=> Deamino-NAD+ + Diphosphate  (cytosol)
   Genes: WP_008537220.1

63. 5'-nucleotidase (CMP), EC 3.1.3.91
   CMP + H2O => Cytidine + Phosphate  (cytosol)
   Genes: WP_008537234.1 or WP_008538702.1

64. Cytidine deaminase, EC 3.5.4.5
   Cytidine + H+ + H2O => Ammonium + Uridine  (cytosol)
   Genes: WP_008538683.1

65. Cytidine kinase (GTP), EC 2.7.1.48
   Cytidine + GTP => CMP + GDP + H+  (cytosol)
   Genes: WP_008537812.1

66. 5'-nucleotidase (AMP), EC 3.1.3.5
   AMP + H2O => Adenosine + Phosphate  (cytosol)
   Genes: WP_008537234.1 or WP_008538702.1

67. Adenosine kinase, EC 2.7.1.74
   Adenosine + ATP => ADP + AMP + H+  (cytosol)
   Genes: WP_008538854.1

68. Nucleoside triphosphate pyrophosphorylase (gtp), EC 3.6.1.8
   GTP + H2O => GMP + H+ + Diphosphate  (cytosol)
   Genes: WP_008538667.1

69. Nucleoside triphosphate pyrophosphorylase (atp), EC 3.6.1.8
   ATP + H2O => AMP + H+ + Diphosphate  (cytosol)
   Genes: WP_008538667.1

70. Ribonucleoside-diphosphate reductase (ADP), EC 1.17.4.1
   ADP + Reduced thioredoxin => DADP + H2O + Oxidized thioredoxin  (cytosol)
   Genes: WP_008539906.1

71. Deoxyadenylate kinase, EC 2.7.4.3
   ATP + DAMP <=> ADP + DADP  (cytosol)
   Genes: WP_008537286.1 or WP_008538854.1

72. Nucleoside-diphosphate kinase (ATP:dADP), EC 2.7.4.6
   ATP + DADP <=> ADP + DATP  (cytosol)
   Genes: WP_008538496.1

73. DATP amine hydrolysis (spontaneous)
   DATP + H+ + H2O => DITP + Ammonium  (cytosol)
   Genes: none (spontaneous)

74. Nucleoside triphosphate pyrophosphorylase (ditp), EC 3.6.1.66
   DITP + H2O => DIMP + H+ + Diphosphate  (cytosol)
   Genes: WP_008537245.1 or WP_008538667.1

75. 5'-nucleotidase (dIMP)
   DIMP + H2O => Deoxyinosine + Phosphate  (cytosol)

76. Nucleoside triphosphate pyrophosphorylase (datp), EC 3.6.1.19
   DATP + H2O => DAMP + H+ + Diphosphate  (cytosol)
   Genes: WP_008538667.1

77. 5'-nucleotidase (dAMP), EC 3.1.3.89
   DAMP + H2O => Deoxyadenosine + Phosphate  (cytosol)
   Genes: WP_008537234.1

78. Ribonucleoside-diphosphate reductase (GDP), EC 1.17.4.1
   GDP + Reduced thioredoxin => DGDP + H2O + Oxidized thioredoxin  (cytosol)
   Genes: WP_008539906.1

79. Deoxyguanylate kinase (dGMP:ATP), EC 2.7.4.8
   ATP + DGMP <=> ADP + DGDP  (cytosol)
   Genes: WP_008537807.1

80. Nucleoside-diphosphate kinase (ATP:dGDP), EC 2.7.4.6
   ATP + DGDP <=> ADP + DGTP  (cytosol)
   Genes: WP_008538496.1

81. Nucleoside triphosphate pyrophosphorylase (dgtp), EC 3.6.1.19
   DGTP + H2O => DGMP + H+ + Diphosphate  (cytosol)
   Genes: WP_008538667.1

82. 5'-nucleotidase (dGMP), EC 3.1.3.89
   DGMP + H2O => Deoxyguanosine + Phosphate  (cytosol)
   Genes: WP_008537234.1

83. Ribonucleoside-diphosphate reductase (UDP), EC 1.17.4.1
   Reduced thioredoxin + UDP => DUDP + H2O + Oxidized thioredoxin  (cytosol)
   Genes: WP_008539906.1

84. Ribonucleoside triphosphate reductase  ATP, EC 1.17.4.2
   ATP + Reduced thioredoxin => DATP + H2O + Oxidized thioredoxin  (cytosol)
   Genes: WP_008539436.1

85. Ribonucleoside triphosphate reductase  GTP, EC 1.17.4.2
   GTP + Reduced thioredoxin => DGTP + H2O + Oxidized thioredoxin  (cytosol)
   Genes: WP_008539436.1